One subsystem of Test_Vnatri (27410/group-assignment-2021-Group-69420-lycopene-production-in-S.cerevisiae), a genome-scale metabolic model of an organism or community that the file does not name: 8 reactions and 7 genes.
The model file names no subsystems; reactions are grouped by the subsystem or pathway that their identifiers have in BiGG, VMH, KEGG or MetaCyc, so a group may be only a fragment of its pathway.

1. Menaquinone:FAD oxidoreductase
   FADH2 + Menaquinone 8 -> FAD + Menaquinol 8  (cytosol)
   Genes: WP_050571931.1

2. Formate Dehydrogenase (menaquinone-8) (periplasm) 2 protons, EC 1.2.2.1
   3 H+ [cytosol] + Menaquinone 8 [cytosol] + Formate [periplasm] -> Menaquinol 8 [cytosol] + CO2 [periplasm] + 2 H+ [periplasm]
   Genes: WP_014231265.1 and WP_014231814.1

3. Hydrogenase (menaquinone8: 2 protons)
   2 H+ [cytosol] + H2 [cytosol] + Menaquinone 8 [cytosol] -> Menaquinol 8 [cytosol] + 2 H+ [extracellular space]
   Genes: WP_014232403.1

4. NAD:FAD oxidoreductase
   FADH2 + 2 NAD+ + Ferredoxin (reduced form 4:2) <-> FAD + 2 NADH + Ferredoxin (oxidized form 4:2)  (cytosol)
   Genes: WP_020335253.1

5. Cytochrome-c oxidase (2 protons translocated) periplasm, EC 1.9.3.1
   4 H+ [cytosol] + 0.5 O2 [cytosol] + 2 Ferrocytochrome C [cytosol] -> H2O [cytosol] + 2 H+ [periplasm] + 2 Ferricytochrome c [cytosol]

6. Periplasmic Cytochromes Intracellular cytochrome electron transfer (proton coupled, 1 H+ in)
   H+ [cytosol] + Ferricytochrome c [cytosol] + Periplasmic cytochromes c type - reduced [periplasm] -> H+ [periplasm] + Ferrocytochrome C [cytosol] + Periplasmic cytochromes c type oxidized [periplasm]
   Genes: WP_020332901.1

7. Rubredoxin oxidoreductase
   NADH + 2 Rubredoxin oxidized -> H+ + NAD+ + 2 Rubredoxin reduced  (cytosol)
   Genes: WP_020334850.1

8. Rubredoxin oxygen reductase
   4 H+ + O2 + 4 Rubredoxin reduced -> 2 H2O + 4 Rubredoxin oxidized  (cytosol)

Subsystem: Energy Metabolism